Arginine and Proline Metabolism in Lactiplantibacillus plantarum WCFS1
Subsystem of Lplant_v2_l2_v1 (snmendoz/Models), a genome-scale metabolic model of Lactiplantibacillus plantarum WCFS1. It holds 4 reactions and 4 genes.

reaction | equation | compartment | EC | gene rule | PMID
ACODA: acetylornithine deacetylase | N2 Acetyl L ornithine + H2O => Acetate + L_Ornithine | cytoplasm | 3.5.1.14, 3.5.1.16 | lp_0488 | -
OCBT: ornithine carbamoyltransferase | Carbamoyl_phosphate + L_Ornithine <=> L_Citrulline + H + Phosphate | cytoplasm | 2.1.3.3 | lp_0532 | -
ARGTRS: Arginyl tRNA synthetase | L_Arginine + ATP + tRNA Arg => AMP + L Arginyl tRNA Arg + Diphosphate | cytoplasm | 6.1.1.19 | lp_1391 | -
MTAN: methylthioadenosine nucleosidase | 5_Methylthioadenosine + H2O => 5 Methylthio D ribose + Adenine | cytoplasm | 3.2.2.16, 3.2.2.9 | lp_2181 | -

Genes: lp_0488, lp_1391, lp_2181, lp_0532